Transport [c, m] in Saccharomyces cerevisiae S288C
Subsystem of The Consensus Genome-Scale Metabolic Model of Yeast (hongzhonglu/digital_cell_course), a genome-scale metabolic model of Saccharomyces cerevisiae S288C. It holds 109 reactions and 29 genes.

- 2-oxoadipic acid [mitochondrion] + 2-oxoglutarate [cytoplasm] ⇌ 2-oxoadipic acid [cytoplasm] + 2-oxoglutarate [mitochondrion]. 2-oxoadipate and 2-oxoglutarate transport, encoded by ODC2 [YOR222W] or ODC1 [YPL134C]. PMID 16844075, 11013234.
- 2-oxoglutarate [cytoplasm] + citrate [mitochondrion] ⇌ 2-oxoglutarate [mitochondrion] + citrate [cytoplasm]. AKG transporter, mitochonrial, encoded by YHM2 [YMR241W]. PMID 20371607.
- (S)-malate [mitochondrion] + citrate [cytoplasm] ⇌ (S)-malate [cytoplasm] + citrate [mitochondrion]. citrate transport, encoded by CTP1 [YBR291C].
- (S)-malate [cytoplasm] + phosphate [mitochondrion] → (S)-malate [mitochondrion] + phosphate [cytoplasm]. malate transport, encoded by DIC1 [YLR348C].
- citrate [cytoplasm] + phosphoenolpyruvate [mitochondrion] ⇌ citrate [mitochondrion] + phosphoenolpyruvate [cytoplasm]. citrate transport, encoded by CTP1 [YBR291C].
- citrate [cytoplasm] + isocitrate [mitochondrion] ⇌ citrate [mitochondrion] + isocitrate [cytoplasm]. citrate transport, encoded by CTP1 [YBR291C].
- 3-hexaprenyl-4,5-dihydroxybenzoic acid [cytoplasm] ⇌ 3-hexaprenyl-4,5-dihydroxybenzoic acid [mitochondrion]. 3-hexaprenyl-4,5-dihydroxybenzoate transport, no gene assigned. PMID 11583838.
- ADP [cytoplasm] + ATP [mitochondrion] ⇌ ADP [mitochondrion] + ATP [cytoplasm]. ADP/ATP transporter, encoded by PET9 [YBL030C] or AAC3 [YBR085W] or AAC1 [YMR056C]. PMID 22672422, 7003152, 14998997.
- coenzyme A [cytoplasm] → coenzyme A [mitochondrion]. coenzyme A transport, encoded by LEU5 [YHR002W]. PMID 11158296.
- (R)-lactate [cytoplasm] + H+ [cytoplasm] → (R)-lactate [mitochondrion] + H+ [mitochondrion]. D-lactate transport, no gene assigned. PMID 14871487.
- (R)-lactate [cytoplasm] + pyruvate [mitochondrion] ⇌ (R)-lactate [mitochondrion] + pyruvate [cytoplasm]. D-lactate/pyruvate antiport, no gene assigned. PMID 14871487.
- H+ [cytoplasm] + pyruvate [cytoplasm] → H+ [mitochondrion] + pyruvate [mitochondrion]. pyruvate transport, encoded by (MPC1 [YGL080W] and MPC3 [YGR243W]) or (MPC1 [YGL080W] and MPC2 [YHR162W]). PMID 22628558.
- iron(2+) [cytoplasm] → iron(2+) [mitochondrion]. iron (II) transport, encoded by MRS3 [YJL133W] or MRS4 [YKR052C]. PMID 9660806.
- isopentenyl diphosphate [cytoplasm] ⇌ isopentenyl diphosphate [mitochondrion]. isopentenyl diphosphate transport, no gene assigned. PMID 11583838.
- L-glutamate [cytoplasm] → L-glutamate [mitochondrion]. L-glutamate transport, encoded by AGC1 [YPR021C]. PMID 14622413.
- NAD [cytoplasm] → NAD [mitochondrion]. NAD transport, encoded by YEA6 [YEL006W] or YIA6 [YIL006W]. PMID 16291748, 9169870.
- H+ [cytoplasm] + ornithine [mitochondrion] → H+ [mitochondrion] + ornithine [cytoplasm]. ornithine transport, encoded by ORT1 [YOR130C]. PMID 10428783.
- pentaprenyl diphosphate [cytoplasm] ⇌ pentaprenyl diphosphate [mitochondrion]. pentaprenyl diphosphate transport, no gene assigned. PMID 11583838.
- H+ [cytoplasm] + phosphate [cytoplasm] → H+ [mitochondrion] + phosphate [mitochondrion]. phosphate transport, encoded by PIC2 [YER053C] or MIR1 [YJR077C].
- S-adenosyl-L-methionine [cytoplasm] ⇌ S-adenosyl-L-methionine [mitochondrion]. S-adenosyl-L-methionine transport, encoded by PET8 [YNL003C]. PMID 14609944.
- phosphate [mitochondrion] + succinate [cytoplasm] → phosphate [cytoplasm] + succinate [mitochondrion]. succinate transport, encoded by DIC1 [YLR348C].
- fumarate [mitochondrion] + succinate [cytoplasm] → fumarate [cytoplasm] + succinate [mitochondrion]. succinate-fumarate transport, encoded by SFC1 [YJR095W]. PMID 9395087.
- 7-phospho-2-dehydro-3-deoxy-D-arabino-heptonic acid [cytoplasm] ⇌ 7-phospho-2-dehydro-3-deoxy-D-arabino-heptonic acid [mitochondrion]. 2-dehydro-3-deoxy-D-arabino-heptonate7-phohsphate transport, no gene assigned.
- 2-dehydropantoate [cytoplasm] ⇌ 2-dehydropantoate [mitochondrion]. 2-dehydropantoate transport, no gene assigned.
- 2-isopropylmalate [cytoplasm] ⇌ 2-isopropylmalate [mitochondrion]. 2-isopropylmalate transport, encoded by OAC1 [YKL120W].
- 2-methylbutanol [cytoplasm] ⇌ 2-methylbutanol [mitochondrion]. 2-methyl-1-butanol transport, no gene assigned.
- 2-methylbutanal [cytoplasm] ⇌ 2-methylbutanal [mitochondrion]. 2-methylbutanal transport, no gene assigned.
- isobutyraldehyde [cytoplasm] ⇌ isobutyraldehyde [mitochondrion]. 2-methylpropanal transport, no gene assigned.
- 2-oxobutanoate [cytoplasm] ⇌ 2-oxobutanoate [mitochondrion]. 2-oxobutanoate transporter, encoded by AQR1 [YNL065W] or JEN1 [YKL217W].
- 2-phenylethanol [mitochondrion] ⇌ 2-phenylethanol [cytoplasm]. 2-phenylethanol transport, no gene assigned.
- (2S)-2-isopropyl-3-oxosuccinate [cytoplasm] ⇌ (2S)-2-isopropyl-3-oxosuccinate [mitochondrion]. 3-carboxy-4-methyl-2-oxopentanoate transport, no gene assigned.
- (S)-3-methyl-2-oxopentanoate [cytoplasm] ⇌ (S)-3-methyl-2-oxopentanoate [mitochondrion]. 3-methyl-2-oxopentanoate transport, no gene assigned.
- 3-methylbutanal [cytoplasm] ⇌ 3-methylbutanal [mitochondrion]. 3-methylbutanal transport, no gene assigned. MetaNetX ID curated (PR #220)
- 3-hexaprenyl-4-hydroxybenzoic acid [cytoplasm] ⇌ 3-hexaprenyl-4-hydroxybenzoic acid [mitochondrion]. 3-octaprenyl-4-hydroxybenzoate transport, no gene assigned.
- 4-aminobenzoate [cytoplasm] ⇌ 4-aminobenzoate [mitochondrion]. 4-aminobenzoate transport, no gene assigned.
- 4-aminobutanal [cytoplasm] ⇌ 4-aminobutanal [mitochondrion]. 4-aminobutanal transport, no gene assigned.
- gamma-aminobutyrate [cytoplasm] ⇌ gamma-aminobutyrate [mitochondrion]. 4-aminobutyrate transport, no gene assigned.
- 4-hydroxy-2-oxoglutarate [cytoplasm] ⇌ 4-hydroxy-2-oxoglutarate [mitochondrion]. 4-hydroxy-2-oxoglutarate transport, no gene assigned.
- 4-hydroxybenzoate [cytoplasm] ⇌ 4-hydroxybenzoate [mitochondrion]. 4-hydroxybenzoate transport, no gene assigned.
- 5-aminolevulinate [cytoplasm] ⇌ 5-aminolevulinate [mitochondrion]. 5-aminolevulinate transport, no gene assigned.
- acetaldehyde [mitochondrion] ⇌ acetaldehyde [cytoplasm]. acetaldehyde transport, no gene assigned.
- adenine [cytoplasm] ⇌ adenine [mitochondrion]. adenine transport, no gene assigned.
- L-asparagine [cytoplasm] → L-asparagine [mitochondrion]. asparagine transport, encoded by GNP1 [YDR508C].
- carbon dioxide [cytoplasm] ⇌ carbon dioxide [mitochondrion]. CO2 transport, no gene assigned.
- D-erythrose 4-phosphate [cytoplasm] ⇌ D-erythrose 4-phosphate [mitochondrion]. D-erythrose 4-phosphate transport, no gene assigned.
- 7,8-dihydroneopterin [cytoplasm] ⇌ 7,8-dihydroneopterin [mitochondrion]. dhnpt transport, no gene assigned.
- dihydrofolic acid [cytoplasm] ⇌ dihydrofolic acid [mitochondrion]. dihydrofolate transport, no gene assigned.
- 7,8-dihydropteroate [cytoplasm] ⇌ 7,8-dihydropteroate [mitochondrion]. dihydropteroate transport, no gene assigned. MetaNetX ID curated (PR #220)
- dihydroxyacetone phosphate [mitochondrion] ⇌ dihydroxyacetone phosphate [cytoplasm]. dihydroxyacetone phosphate transport, no gene assigned. PMID 22672422.
- ethanol [cytoplasm] ⇌ ethanol [mitochondrion]. ethanol transport, mitochondrial, no gene assigned.
- farnesyl diphosphate [cytoplasm] ⇌ farnesyl diphosphate [mitochondrion]. farnesyl diphosphate transport, no gene assigned.
- formate [mitochondrion] → formate [cytoplasm]. formate transport, no gene assigned.
- glycerol 3-phosphate [cytoplasm] ⇌ glycerol 3-phosphate [mitochondrion]. glycerol-3-phosphate shuttle, no gene assigned. PMID 22672422.
- L-glycine [cytoplasm] ⇌ L-glycine [mitochondrion]. glycine transport, encoded by YMC1 [YPR058W].
- glycolaldehyde [cytoplasm] ⇌ glycolaldehyde [mitochondrion]. glycoaldehyde transport, no gene assigned.
- guanine [cytoplasm] ⇌ guanine [mitochondrion]. guanine transport, no gene assigned.
- guanosine [cytoplasm] → guanosine [mitochondrion]. guanosine transport, no gene assigned.
- 3-hydroxy-3-methylglutaryl-CoA [cytoplasm] ⇌ 3-hydroxy-3-methylglutaryl-CoA [mitochondrion]. hydroxymethylglutaryl-CoA transport, no gene assigned.
- indol-3-ylacetaldehyde [cytoplasm] ⇌ indol-3-ylacetaldehyde [mitochondrion]. indole-3-acetaldehyde transport, no gene assigned.
- indole-3-acetate [cytoplasm] ⇌ indole-3-acetate [mitochondrion]. indole-3-acetate transport, no gene assigned.
- isoamylol [cytoplasm] ⇌ isoamylol [mitochondrion]. isoamyl alcohol transport, no gene assigned.
- isobutanol [cytoplasm] ⇌ isobutanol [mitochondrion]. isobutyl alcohol transport, no gene assigned.
- L-alanine [mitochondrion] → L-alanine [cytoplasm]. L-alanine transport, no gene assigned.
- erythro-4-hydroxy-L-glutamic acid [cytoplasm] ⇌ erythro-4-hydroxy-L-glutamic acid [mitochondrion]. L-erythro-4-hydroxyglutamate transport, no gene assigned.
- L-isoleucine [mitochondrion] → L-isoleucine [cytoplasm]. L-isoleucine transport, no gene assigned.
- L-proline [cytoplasm] ⇌ L-proline [mitochondrion]. L-proline transport, no gene assigned.
- L-methionine [mitochondrion] → L-methionine [cytoplasm]. methionine transport, encoded by GNP1 [YDR508C].
- ammonium [cytoplasm] ⇌ ammonium [mitochondrion]. NH3 transport, no gene assigned.
- oxygen [cytoplasm] ⇌ oxygen [mitochondrion]. O2 transport, no gene assigned.
- pantetheine 4'-phosphate [cytoplasm] ⇌ pantetheine 4'-phosphate [mitochondrion]. panthetheine 4'-phosphate transport, no gene assigned.
- phenylacetaldehyde [cytoplasm] ⇌ phenylacetaldehyde [mitochondrion]. phenylacetaldehyde transport, no gene assigned.
- L-phenylalanine [cytoplasm] → L-phenylalanine [mitochondrion]. phenylalanine transport, no gene assigned.
- protoporphyrinogen [cytoplasm] ⇌ protoporphyrinogen [mitochondrion]. protoporphyrinogen IX transport, no gene assigned.
- PRPP [cytoplasm] ⇌ PRPP [mitochondrion]. PRPP transport, no gene assigned.
- diphosphate [cytoplasm] ⇌ diphosphate [mitochondrion]. pyrophosphate transport, no gene assigned.
- quinolinate [cytoplasm] ⇌ quinolinate [mitochondrion]. quinolinate transport, no gene assigned.
- riboflavin [cytoplasm] → riboflavin [mitochondrion]. riboflavin transport, no gene assigned.
- S-adenosyl-L-homocysteine [cytoplasm] ⇌ S-adenosyl-L-homocysteine [mitochondrion]. S-adenosyl-L-homocysteine transport, no gene assigned.
- L-serine [cytoplasm] ⇌ L-serine [mitochondrion]. serine transport, encoded by GNP1 [YDR508C].
- L-threonine [cytoplasm] → L-threonine [mitochondrion]. threonine transport, encoded by GNP1 [YDR508C].
- L-tryptophan [cytoplasm] → L-tryptophan [mitochondrion]. tryptophan transport, no gene assigned.
- tryptophol [cytoplasm] ⇌ tryptophol [mitochondrion]. tryptophol transport, no gene assigned.
- L-tyrosine [cytoplasm] → L-tyrosine [mitochondrion]. tyrosine transport, no gene assigned.
- L-valine [cytoplasm] ⇌ L-valine [mitochondrion]. valine transport, no gene assigned.
- H2O [cytoplasm] ⇌ H2O [mitochondrion]. water diffusion, no gene assigned.
- H+ [cytoplasm] → H+ [mitochondrion]. proton leak, no gene assigned. PMID 22672422.
- heme a [mitochondrion] ⇌ heme a [cytoplasm]. heme a transport, no gene assigned.
- Mg(2+) [cytoplasm] ⇌ Mg(2+) [mitochondrion]. Magnesium transporter MRS2, mitochondrial (RNA-splicing protein MRS2), encoded by MRS2 [YOR334W] or MFM1 [YPL060W]. added after new annotation (PR #142)
- N-acetyl-L-glutamate [cytoplasm] ⇌ N-acetyl-L-glutamate [mitochondrion]. N-acetyl-L-glutamate transport, no gene assigned. added after the Biolog update (PR #149); N-acetyl-L-glutamate_N Source
- H+ [cytoplasm] + nicotinate [cytoplasm] ⇌ H+ [mitochondrion] + nicotinate [mitochondrion]. nicotinate transport, no gene assigned. added after Gapfilling (PR #185); seed:rxn12806; unknown transporter
- ATP [cytoplasm] + H2O [cytoplasm] + propionyl-CoA [cytoplasm] → ADP [mitochondrion] + H+ [mitochondrion] + phosphate [mitochondrion] + propionyl-CoA [mitochondrion]. propionyl-CoA transport, no gene assigned. added after Gapfilling (PR #185); unknown transporter
- oleate [cytoplasm] ⇌ oleate [mitochondrion]. oleate transport, no gene assigned. added after Gapfilling (PR #185); rhea:33655; unknown transporter
- L-glutamine [cytoplasm] ⇌ L-glutamine [mitochondrion]. L-glutamine transport, no gene assigned. added after Gapfilling (PR #185); seed:rxn08625; unknown transporter
- O-acetyl-L-serine [cytoplasm] ⇌ O-acetyl-L-serine [mitochondrion]. O-acetyl-L-serine transport, no gene assigned. added after Gapfilling (PR #185); rhea:29659;unknown transporter
- hydrogen sulfide [cytoplasm] ⇌ hydrogen sulfide [mitochondrion]. hydrogen sulfide transport, no gene assigned. added after Gapfilling (PR #185); seed:rxn08689; unknown transporter
- H+ [cytoplasm] + L-cysteinylglycine [cytoplasm] ⇌ H+ [mitochondrion] + L-cysteinylglycine [mitochondrion]. L-cysteinylglycine transport, no gene assigned. added after Gapfilling (PR #185); seed:rxn05529; unknown transporter
- thiosulfate [cytoplasm] ⇌ thiosulfate [mitochondrion]. thiosulfate transport, no gene assigned. added after Gapfilling (PR #185); rhea:32807; unknown transporter
- sulphite [cytoplasm] ⇌ sulphite [mitochondrion]. sulphite transport, no gene assigned. added after Gapfilling (PR #185); seed:rxn09260; unknown transporter
- ethyl hexanoate [mitochondrion] ⇌ ethyl hexanoate [cytoplasm]. ethyl hexanoate transport, mitochondrial, no gene assigned. added for FA ester pathways (PR #190)
- ethyl octanoate [mitochondrion] ⇌ ethyl octanoate [cytoplasm]. ethyl octanoate transport, mitochondrial, no gene assigned. added for FA ester pathways (PR #190)
- ethyl butanoate [mitochondrion] ⇌ ethyl butanoate [cytoplasm]. ethyl butanoate transport, mitochondrial, no gene assigned. added for FA ester pathways (PR #190)
- hexyl acetate [mitochondrion] → hexyl acetate [cytoplasm]. hexyl acetate transport, mitochondrial, no gene assigned. added for FA ester pathways (PR #190)
- ethyl decanoate [mitochondrion] → ethyl decanoate [cytoplasm]. ethyl decanoate transport, mitochondrial, no gene assigned. added for FA ester pathways (PR #190)
- ethyl acetate [mitochondrion] → ethyl acetate [cytoplasm]. ethyl acetate transport, mitochondrial, no gene assigned. added for FA ester pathways (PR #190)
- propanol [mitochondrion] ⇌ propanol [cytoplasm]. 1-propyl alcohol transport, mitochondrial, no gene assigned. added for FA ester pathways (PR #190)
- methionol [mitochondrion] ⇌ methionol [cytoplasm]. methionol transport, mitochondrial, no gene assigned. added for FA ester pathways (PR #190)
- tyrosol [mitochondrion] ⇌ tyrosol [cytoplasm]. tyrosol transport, mitochondrial, no gene assigned. added for FA ester pathways (PR #190)
- ethyl propionate [mitochondrion] ⇌ ethyl propionate [cytoplasm]. ethyl propionate transport, mitochondrial, no gene assigned. added for FA ester pathways (PR #190)
- H+ [cytoplasm] + polyphosphate [cytoplasm] ⇌ H+ [mitochondrion] + polyphosphate [mitochondrion]. polyphosphate transport, c-m, no gene assigned. Volatile esters and polyphosphate curation (PR #337)

Genes: ODC2, ODC1, PET9, AAC3, AAC1, YHM2, CTP1, LEU5, MRS3, MRS4, AGC1, DIC1, YEA6, YIA6, ORT1, PIC2, MIR1, PET8, SFC1, OAC1, AQR1, JEN1, GNP1, YMC1, MPC1, MPC3, MPC2, MRS2, MFM1